Pentose phosphate pathway in Firmicutes bacterium CAG:24053_14
Subsystem of 1897032.0 (lanl/friendlyNets), a genome-scale metabolic model of Firmicutes bacterium CAG:24053_14. It holds 7 reactions and 10 genes.
The model file names no subsystems; reactions are grouped by the subsystem or pathway that their identifiers have in BiGG, VMH, KEGG or MetaCyc, so a group may be only a fragment of its pathway.

reaction | equation | compartment | EC | gene rule | PMID
ATP:(R)-glycerate 2-phosphotransferase | ATP + Glycerate => ADP + H+ + 2-Phospho-D-glycerate | cytosol | 2.7.1.-, 2.7.1.165, 2.7.1.31 | OLA42290.1 | -
2-deoxy-D-ribose-5-phosphate acetaldehyde-lyase (D-glyceraldehyde-3-phosphate-forming) | deoxyribose-5-phosphate <=> Acetaldehyde + Glyceraldehyde3-phosphate | cytosol | 4.1.2.4 | OLA41270.1 | -
Sedoheptulose-7-phosphate:D-glyceraldehyde-3-phosphate glycolaldehyde transferase | Sedoheptulose7-phosphate + Glyceraldehyde3-phosphate <=> ribose-5-phosphate + D-Xylulose5-phosphate | cytosol | 2.2.1.1 | OLA42251.1 or OLA40796.1 or OLA43815.1 or OLA40797.1 or OLA42252.1 | -
D-ribose-5-phosphate aldose-ketose-isomerase | ribose-5-phosphate <=> D-Ribulose5-phosphate | cytosol | 5.3.1.6 | OLA42154.1 | -
D-Ribulose-5-phosphate 3-epimerase | D-Ribulose5-phosphate <=> D-Xylulose5-phosphate | cytosol | 5.1.3.1 | OLA43288.1 | -
ATP:D-ribose-5-phosphate diphosphotransferase | ATP + ribose-5-phosphate <=> AMP + H+ + PRPP | cytosol | 2.7.6.1 | OLA42449.1 | -
sedoheptulose-7-phosphate:D-glyceraldehyde-3-phosphate glyceronetransferase | D-fructose-6-phosphate + D-Erythrose4-phosphate => Glyceraldehyde3-phosphate + Sedoheptulose7-phosphate | cytosol | 2.2.1.2 | - | -